One subsystem of Generated by homology with MetaCyc database (JunGeng/Microbiota-D3), a genome-scale metabolic model of Turicibacter sanguinis: 9 reactions and 9 genes.

1. fructose-1,6-bisphosphatase;fructose 1,6-bisphosphatase;fructose-1,6-biphosphate phosphatase, EC 3.1.3.11
   beta-D-fructose 1,6-bisphosphate + H2O -> beta-D-fructofuranose 6-phosphate + phosphate  (system)
   Genes: WP_055243076.1
   Rhea 11065; KEGG R00762

2. transketolase;D-fructose 6-phosphate:D-glyceraldehyde-3-phosphate glycolaldehydetransferase, EC 2.2.1.1
   D-erythrose 4-phosphate + D-xylulose 5-phosphate <-> beta-D-fructofuranose 6-phosphate + D-glyceraldehyde 3-phosphate  (system)
   Genes: WP_055276321.1
   Rhea 27629; KEGG R01830, R01067

3. glyceraldehyde-3-phosphate dehydrogenase;NAD-dependent glyceraldehyde-3-phosphate dehydrogenase;NAD+-dependent glyceraldehyde-3-phosphate dehydrogenase;glyceraldehyde 3-phosphate dehydrogenase, EC 1.2.1.12
   D-glyceraldehyde 3-phosphate + NAD+ + phosphate <-> 3-phospho-D-glyceroyl-phosphate + NADH + H+  (system)
   Genes: WP_055243360.1
   Rhea 10303; KEGG R01061

4. phosphoglycerate kinase;3-phosphoglycerate kinase, EC 2.7.2.3
   ATP + 3-phospho-D-glycerate <-> ADP + 3-phospho-D-glyceroyl-phosphate  (system)
   Genes: WP_055243362.1
   Rhea 14804; KEGG R01512

5. fructose-bisphosphate aldolase;fructose-1,6-bisphosphate aldolase;D-fructose-1,6-bisphosphate D-glyceraldehyde-3-phosphate-lyase (glycerone-phosphate-forming);fructose bisphosphate aldolase;D-fructose 1,6-bisphosphate aldolase, EC 4.1.2.13
   beta-D-fructose 1,6-bisphosphate <-> glycerone phosphate + D-glyceraldehyde 3-phosphate  (system)
   Genes: WP_055241894.1
   Rhea 14732; KEGG R01068

6. triose phosphate isomerase;D-glyceraldehyde-3-phosphate aldose-ketose-isomerase;triosephosphate isomerase;triose-phosphate isomerase, EC 5.3.1.1
   D-glyceraldehyde 3-phosphate <-> glycerone phosphate  (system)
   Genes: WP_055243363.1 or WP_055277115.1
   Rhea 18588; KEGG R01015

7. transketolase;sedoheptulose-7-phosphate:D-glyceraldehyde-3-phosphate glycoaldehyde transferase, EC 2.2.1.1
   Sedoheptulose7-phosphate + D-glyceraldehyde 3-phosphate <-> ribose-5-phosphate + D-xylulose 5-phosphate  (system)
   Genes: WP_055276321.1
   Rhea 10511; KEGG R01641

8. ribose-5-phosphate isomerase;ribose-5-phosphate isomerase A;ribose 5-phosphate isomerase, EC 5.3.1.6
   ribose-5-phosphate <-> D-ribulose 5-phosphate  (system)
   Genes: WP_055275171.1
   Rhea 14660; KEGG R01056

9. ribulose-phosphate 3-epimerase;ribulose phosphate 3-epimerase;pentose-5-phosphate 3-epimerase, EC 5.1.3.1
   D-ribulose 5-phosphate <-> D-xylulose 5-phosphate  (system)
   Genes: WP_055274825.1
   Rhea 13680; KEGG R01529

Subsystem: formaldehyde assimilation III (dihydroxyacetone cycle)